One subsystem of Published model AraGEM, a genome-scale metabolic model of Arabidopsis thaliana: 3 reactions and 5 genes.
The model file names no subsystems; reactions are grouped by the subsystem or pathway that their identifiers have in BiGG, VMH, KEGG or MetaCyc, so a group may be only a fragment of its pathway.

1. glycosyl transferase family 28 protein
   UDP-N-acetyl-D-glucosamine + Undecaprenyl-diphospho-N-acetylmuramoyl-L-alanyl-D-glutamyl-meso-2,6-diaminopimeloyl-D-alanyl-D-alanine -> UDP + Undecaprenyl-diphospho-N-acetylmuramoyl-(N-acetylglucosamine)-L-alanyl-D-glutamyl-meso-2,6-diaminopimeloyl-D-alanyl-D-alanine  (cytosol)
   Genes: AT1G73740

2. glycosyl transferase family 28 protein
   MurAc(oyl-L-Ala-D-gamma-Glu-L-Lys-D-Ala-D-Ala)-diphospho-undecaprenol + UDP-N-acetyl-D-glucosamine <-> UDP + Undecaprenyl-diphospho-N-acetylmuramoyl-(N-acetylglucosamine)-L-alanyl-gamma-D-glutamyl-L-lysyl-D-alanyl-D-alanine  (cytosol)
   Genes: AT1G73740

3. glutamine synthetase, putative
   ATP_c + NH3_c + Undecaprenyl-diphospho-N-acetylmuramoyl-(N-acetylglucosamine)-L-alanyl-gamma-D-glutamyl-L-lysyl-D-alanyl-D-alanine -> ADP_c + Orthophosphate_c + Undecaprenyl-diphospho-N-acetylmuramoyl-(N-acetylglucosamine)-L-alanyl-D-isoglutaminyl-L-lysyl-D-alanyl-D-alanine  (cytosol)
   Genes: GLN1;5 [AT1G48470] or GLN1.3 [AT3G17820] or GS2 [AT5G35630] or GSR 1 [AT5G37600]

Subsystem: Peptidoglycan biosynthesis